One subsystem of EMBL GEMs Aerococcus christensenii CCUG28831, a genome-scale metabolic model of Aerococcus christensenii CCUG28831: 18 reactions and 18 genes.
The model file names no subsystems; reactions are grouped by the subsystem or pathway that their identifiers have in BiGG, VMH, KEGG or MetaCyc, so a group may be only a fragment of its pathway.

1. Aspartate carbamoyltransferase, EC 2.1.3.2
   L-Aspartate + Carbamoyl phosphate => N-Carbamoyl-L-aspartate + H+ + Phosphate  (cytosol)
   Genes: AWM71_RS06420

2. Dihydroorotase, EC 3.5.2.3
   (S)-Dihydroorotate + H2O <=> N-Carbamoyl-L-aspartate + H+  (cytosol)
   Genes: AWM71_RS06425

3. CTP synthase (glutamine), EC 6.3.4.2
   ATP + L-Glutamine + H2O + UTP => ADP + CTP + L-Glutamate + 2 H+ + Phosphate  (cytosol)
   Genes: AWM71_RS03355

4. Orotidine-5'-phosphate decarboxylase, EC 4.1.1.23
   H+ + Orotidine 5'-phosphate => CO2 + UMP  (cytosol)
   Genes: pyrF

5. Orotate phosphoribosyltransferase, EC 2.4.2.10
   Orotidine 5'-phosphate + Diphosphate <=> Orotate + 5-Phospho-alpha-D-ribose 1-diphosphate  (cytosol)
   Genes: pyrE

6. Glutamine phosphoribosyldiphosphate amidotransferase, EC 2.4.2.14
   L-Glutamine + H2O + 5-Phospho-alpha-D-ribose 1-diphosphate => L-Glutamate + Diphosphate + 5-Phospho-beta-D-ribosylamine  (cytosol)
   Genes: WP_082632777.1

7. Phosphoribosylglycinamide synthase, EC 6.3.4.13
   ATP + Glycine + 5-Phospho-beta-D-ribosylamine <=> ADP + N1-(5-Phospho-D-ribosyl)glycinamide + H+ + Phosphate  (cytosol)
   Genes: purD

8. Phosphoribosylglycinamide formyltransferase, EC 2.1.2.2
   10-Formyltetrahydrofolate + N1-(5-Phospho-D-ribosyl)glycinamide <=> N2-Formyl-N1-(5-phospho-D-ribosyl)glycinamide + H+ + 5,6,7,8-Tetrahydrofolate  (cytosol)
   Genes: purN

9. Phosphoribosylaminoimidazolecarboxamide formyltransferase, EC 2.1.2.3
   10-Formyltetrahydrofolate + 5-Amino-1-(5-Phospho-D-ribosyl)imidazole-4-carboxamide <=> 5-Formamido-1-(5-phospho-D-ribosyl)imidazole-4-carboxamide + 5,6,7,8-Tetrahydrofolate  (cytosol)
   Genes: purH

10. Phosphoribosylaminoimidazolesuccinocarboxamide synthase, EC 6.3.2.6
   5-amino-1-(5-phospho-D-ribosyl)imidazole-4-carboxylate + L-Aspartate + ATP => (S)-2-[5-Amino-1-(5-phospho-D-ribosyl)imidazole-4-carboxamido]succinate + ADP + H+ + Phosphate  (cytosol)
   Genes: WP_060776254.1

11. Adenylosuccinate lyase, EC 4.3.2.2
   (S)-2-[5-Amino-1-(5-phospho-D-ribosyl)imidazole-4-carboxamido]succinate <=> 5-Amino-1-(5-Phospho-D-ribosyl)imidazole-4-carboxamide + Fumarate  (cytosol)
   Genes: purB

12. Adenylsuccinate lyase, EC 4.3.2.2
   N6-(1,2-Dicarboxyethyl)-AMP <=> AMP + Fumarate  (cytosol)
   Genes: purB

13. Fumarate dependent DHORD, EC 1.3.98.1
   (S)-Dihydroorotate + Fumarate => Orotate + Succinate  (cytosol)

14. Adenylosuccinate synthase, EC 6.3.4.4
   L-Aspartate + GTP + IMP => N6-(1,2-Dicarboxyethyl)-AMP + GDP + 2 H+ + Phosphate  (cytosol)
   Genes: AWM71_RS03905

15. Guanylate kinase  GMPdATP, EC 2.7.4.8
   DATP + GMP <=> DADP + GDP  (cytosol)
   Genes: gmk

16. GMP reductase, EC 1.7.1.7
   GMP + 2 H+ + Nicotinamide adenine dinucleotide phosphate - reduced => IMP + Nicotinamide adenine dinucleotide phosphate + Ammonium  (cytosol)
   Genes: AWM71_RS01950

17. IMP dehydrogenase, EC 1.1.1.205
   H2O + IMP + Nicotinamide adenine dinucleotide => H+ + Nicotinamide adenine dinucleotide - reduced + Xanthosine 5'-phosphate  (cytosol)
   Genes: guaB or AWM71_RS03485 or AWM71_RS05080

18. GMP synthase, EC 6.3.5.2
   ATP + L-Glutamine + H2O + Xanthosine 5'-phosphate => AMP + L-Glutamate + GMP + 2 H+ + Diphosphate  (cytosol)
   Genes: guaA

Genes: purB, AWM71_RS03905, purH, AWM71_RS06420, AWM71_RS03355, AWM71_RS06425, purN, gmk, WP_082632777.1, AWM71_RS01950, guaA, guaB, AWM71_RS03485, AWM71_RS05080, pyrF, pyrE, purD, WP_060776254.1

Subsystem: Purine and Pyrimidine Biosynthesis